Secondary transporters in an organism or community that the file does not name
Subsystem of SRR9275004.asm1 (Gibbons-Lab/2021_microbiome_course_data), a genome-scale metabolic model of an organism or community that the file does not name. It holds 7 reactions and 4 genes.
The model file names no subsystems; reactions are grouped by the subsystem or pathway that their identifiers have in BiGG, VMH, KEGG or MetaCyc, so a group may be only a fragment of its pathway.

- Cellobiose [extracellular space] + H+ [extracellular space] -> Cellobiose [cytosol] + H+ [cytosol]. CELBt2, encoded by k141_40_36.
- Beta D-Galactose [extracellular space] + H+ [extracellular space] -> Beta D-Galactose [cytosol] + H+ [cytosol]. GALt2_3, encoded by k141_40_36.
- Alpha D-glucose [extracellular space] + H+ [extracellular space] -> Alpha D-glucose [cytosol] + H+ [cytosol]. GLCAt2, encoded by k141_40_36.
- H+ [extracellular space] + L-Malate [cytosol] -> H+ [cytosol] + L-Malate [extracellular space]. MALt3r, encoded by k141_28_120.
- H+ [extracellular space] + Sodium [extracellular space] -> H+ [cytosol] + Sodium [cytosol]. NAt6, encoded by k141_5_4.
- H+ [extracellular space] + D-Sorbitol [extracellular space] -> H+ [cytosol] + D-Sorbitol [cytosol]. D sorbitol transport in via proton symport, encoded by k141_40_36.
- Uracil [extracellular space] + Xanthine [extracellular space] -> Uracil [cytosol] + Xanthine [cytosol]. XANt3, encoded by k141_71_191.

Genes: k141_40_36, k141_28_120, k141_5_4, k141_71_191